A KEGG organism pathway
Organism: Paenibacillus mucilaginosus K02 (Prokaryotes > Bacteria > Bacilli > Paenibacillus)
Projected from a reference pathway through KEGG orthologs, so not all of it need apply to this organism.

Reactions:
- Citrate + Spermidine => N-Citryl-spermidine. Spermidine + Citrate + ATP <=> N-Citryl-spermidine + AMP + Diphosphate (R12596, EC 6.3.2.-). Catalysed by spermidine-citrate ligase: B2K_33595.
- N-Citryl-spermidine => N8,N'8-Citryl-bis(spermidine). N-Citryl-spermidine + Spermidine + ATP <=> N8,N'8-Citryl-bis(spermidine) + AMP + Diphosphate (R12598, EC 6.3.2.-). Catalysed by 3,4-dihydroxybenzoyl-citryl-spermidine/N-citryl-spermidine--spermidine ligase: B2K_33570.
- N1-(3,4-Dihydroxybenzoyl)-N8-citryl spermidine => N1-(3,4-Dihydroxybenzoyl)-N8,N'8-citryl-bis(spermidine). N1-(3,4-Dihydroxybenzoyl)-N8-citryl spermidine + Spermidine + ATP <=> N1-(3,4-Dihydroxybenzoyl)-N8,N'8-citryl-bis(spermidine) + AMP + Diphosphate (R12599, EC 6.3.2.-). Catalysed by 3,4-dihydroxybenzoyl-citryl-spermidine/N-citryl-spermidine--spermidine ligase: B2K_33570.

Other genes on the map:
- B2K_33545: 3-dehydroshikimate dehydratase [K15652; EC 4.2.1.118]
- B2K_33565: acyl-CoA synthetase [K24110; EC 6.2.1.62]
- B2K_33560: acyl carrier protein [K24111]
- B2K_33555: Petrobactin biosynthesis protein AsbE [K24112; EC 2.-.-.-]

This pathway is Biosynthesis of siderophore group nonribosomal peptides - Paenibacillus mucilaginosus K02.
KEGG pathway pmw01053
Class: Metabolism > Metabolism of terpenoids and polyketides
